Gut microbiome atlas model msp_0007: Pentose and glucuronate interconversions
Organism: Bacteroides ovatus (metagenomic species pangenome msp_0007)
27 reactions.
The model file names no subsystems; reactions are grouped by the subsystem or pathway that their identifiers have in BiGG, VMH, KEGG or MetaCyc, so a group may be only a fragment of its pathway.

reaction | equation | compartment | EC | gene rule | PMID
UTP:alpha-D-glucose-1-phosphate uridylyltransferase | UTP + Glucose-1-phosphate <=> PPi + UDP-glucose | cytosol | 2.7.7.9 | - | -
UDPglucose:NAD+ oxidoreductase | H2O + 2 NAD + UDP-glucose => 2 NADH + 3 H+ + UDPglucuronate | cytosol | 1.1.1.22 | - | -
D-xylose:NADP+ 1-oxidoreductase | NADP + Xylose <=> NADPH + H+ + D-Xylonolactone | cytosol | 1.1.1.179 | - | -
D-Xylose ketol-isomerase | Xylose <=> D-Lyxulose | cytosol | 5.3.1.5 | - | -
ATP:D-xylulose 5-phosphotransferase | ATP + D-Lyxulose => ADP + D-Xylulose5-phosphate | cytosol | 2.7.1.17 | - | -
L-ribulose-5-phosphate 4-epimerase | L-ribulose-5-phosphate <=> D-Xylulose5-phosphate | cytosol | 5.1.3.4 | - | -
D-Lyxose ketol-isomerase | D-Lyxulose <=> D-Lyxose | cytosol | 5.3.1.15 | - | -
D-arabinitol:NADP+ oxidoreductase | NADPH + H+ + D-Lyxulose => NADP + D-Lyxitol | cytosol | 1.1.1.287 | - | -
D-arabinitol:NADP+ oxidoreductase | NADP + D-Lyxitol <=> NADPH + H+ + D-Ribulose | cytosol | 1.1.1.287 | - | -
ATP:D-ribulose 5-phosphotransferase | ATP + D-Ribulose => ADP + D-Ribulose5-phosphate | cytosol | 2.7.1.16, 2.7.1.47 | - | -
Ribitol:NAD+ 2-oxidoreductase | NADH + H+ + D-Ribulose => NAD + Ribitol | cytosol | 1.1.1.56 | - | -
D-Altronate hydro-lyase | D-Altronate => H2O + 2-keto-3-deoxygluconate | cytosol | 4.2.1.7 | - | -
L-Arabitol:NAD+ 1-oxidoreductase | NADH + H+ + L-Arabinose => NAD + L-Lyxitol | cytosol | 1.1.1.21 | - | -
L-Arabitol:NADP+ 1-oxidoreductase | NADPH + H+ + L-Arabinose => NADP + L-Lyxitol | cytosol | 1.1.1.21 | - | -
L-Arabinose ketol-isomerase | L-Arabinose <=> L-Ribulose | cytosol | 5.3.1.4 | - | -
ATP:L-ribulose 5-phosphotransferase | ATP + L-Ribulose => ADP + L-ribulose-5-phosphate | cytosol | 2.7.1.16 | - | -
ATP:L-rhamnulose 1-phosphotransferase | ATP + L-Lyxulose <=> ADP + L-Xylulose 1-phosphate | cytosol | 2.7.1.5 | - | -
L-Xylulose 1-phosphate lactaldehyde-lyase | L-Xylulose 1-phosphate => Glycerone-phosphate + Glycolaldehyde | cytosol | 4.1.2.19 | - | -
D-Altronate:NAD+ 3-oxidoreductase | NAD + D-Altronate <=> NADH + H+ + D-Tagaturonate | cytosol | 1.1.1.58 | - | -
D-Galacturonate ketol-isomerase | D-Galacturonate <=> D-Tagaturonate | cytosol | 5.3.1.12 | - | -
4-(4-Deoxy-alpha-D-gluc-4-enuronosyl)-D-galacturonate lyase | 4-(4-Deoxy-alpha-D-gluc-4-enuronosyl)-D-galacturonate => 2 5-Dehydro-4-deoxy-D-glucuronate | cytosol | 4.2.2.6 | - | -
5-Dehydro-4-deoxy-D-glucuronate ketol-isomerase | 5-Dehydro-4-deoxy-D-glucuronate <=> 2,5-Diketo-3-deoxy-D-gluconate | cytosol | 5.3.1.17 | - | -
2-Dehydro-3-deoxy-D-gluconate:NAD+ 5-oxidoreductase | NADH + H+ + 2,5-Diketo-3-deoxy-D-gluconate => NAD + 2-keto-3-deoxygluconate | cytosol | 1.1.1.125, 1.1.1.127 | - | -
D-mannonate hydro-lyase | D-Mannonate => H2O + 2-keto-3-deoxygluconate | cytosol | 4.2.1.8 | - | -
rxn05122 | H2O + Digalacturonate => 2 D-Galacturonate | cytosol | 3.2.1.67 | - | -
beta-D-Glucuronoside glucuronosohydrolase | H2O + Glucuronide => Alcohol + Glucuronate | cytosol | 3.2.1.31 | - | -
D-Glucuronate ketol-isomerase | Glucuronate <=> D-Fructuronate | cytosol | 5.3.1.12 | - | -